Anaplerotic Reactions in Limosilactobacillus reuteri
Subsystem of Lreu_draft_3_refined_part01 (Lactobacillus_reuteri_MM41A_GEM), a genome-scale metabolic model of Limosilactobacillus reuteri. It holds 4 reactions and 8 genes.
The model file names no subsystems; reactions are grouped by the subsystem or pathway that their identifiers have in BiGG, VMH, KEGG or MetaCyc, so a group may be only a fragment of its pathway.

1. Malic enzyme (NAD) (ME1), EC 1.1.1.39, 1.1.1.38
   L-Malate + NAD+ → CO2 + NADH + Pyruvate  (cytosol)
   Genes: MBLCLPDI_01690

2. Inorganic diphosphatase (PPA), EC 3.6.1.1
   H2O + Diphosphate → H+ + 2 Phosphate  (cytosol)
   Genes: MBLCLPDI_00873 or MBLCLPDI_00222 or b2744_missing or b4226_missing

3. Inorganic triphosphatase (PPA2), EC 3.6.1.25
   H2O + Inorganic triphosphate → H+ + Phosphate + Diphosphate  (cytosol)
   Genes: MBLCLPDI_00222 or b2744_missing or MBLCLPDI_00222 or MBLCLPDI_00367 or MBLCLPDI_00365

4. phosphoenolpyruvate carboxykinase (PPCK), EC 4.1.1.49
   ATP + Oxaloacetate → ADP + CO2 + Phosphoenolpyruvate  (cytosol)
   Genes: MBLCLPDI_01450

Genes: MBLCLPDI_01690, MBLCLPDI_00873, MBLCLPDI_00222, b2744_missing, b4226_missing, MBLCLPDI_00367, MBLCLPDI_00365, MBLCLPDI_01450